One subsystem of Path2Models BMID000000141532, a genome-scale metabolic model of Coxiella burnetii (strain Dugway 5J108-111): 7 reactions and 4 genes.
The model assigns no subsystems; reactions are grouped by the KEGG pathway of their KEGG reaction, so a group may be only a fragment of its pathway. Arrows are two-way because the pipeline did not curate directions.

1. L-Valine:pyruvate aminotransferase, EC 2.6.1.66
   3-methyl-2-oxobutanoate + L-alanine zwitterion ⇌ L-valine zwitterion + pyruvate  (intracellular)
   Genes: CBUD_0652 or CBUD_1654

2. L-Valine:2-oxoglutarate aminotransferase, EC 2.6.1.42, 2.6.1.6
   3-methyl-2-oxobutanoate + L-glutamate ⇌ L-valine zwitterion + 2-oxoglutarate  (intracellular)
   Genes: CBUD_1654 or CBUD_0652 or MetaCyc_GJTP_1751_MONOMER

3. L-Isoleucine:2-oxoglutarate aminotransferase, EC 2.6.1.42, 2.6.1.67
   2-oxoglutarate + L-isoleucine zwitterion ⇌ (S)-3-methyl-2-oxovalerate + L-glutamate  (intracellular)
   Genes: CBUD_1654 or CBUD_0652 or MetaCyc_GJTP_1751_MONOMER

4. L-Isoleucine:NAD+ oxidoreductase(deaminating), EC 1.4.1.9
   H2O + L-isoleucine zwitterion + NAD(+) ⇌ H(+) + NADH(2-) + NH4(+) + (S)-3-methyl-2-oxovalerate  (intracellular)
   Genes: CBUD_0652 or CBUD_1654

5. L-leucine:NAD+ oxidoreductase (deaminating), EC 1.4.1.9
   H(+) + NADH(2-) + NH4(+) + 4-methyl-2-oxopentanoate ⇌ L-leucine zwitterion + H2O + NAD(+)  (intracellular)
   Genes: CBUD_0652 or CBUD_1654 or MetaCyc_GJTP_694_MONOMER

6. L-Leucine:2-oxoglutarate aminotransferase, EC 2.6.1.42, 2.6.1.6, 2.6.1.67
   4-methyl-2-oxopentanoate + L-glutamate ⇌ L-leucine zwitterion + 2-oxoglutarate  (intracellular)
   Genes: CBUD_1654 or CBUD_0652 or MetaCyc_GJTP_1751_MONOMER

7. L-Valine:NAD+ oxidoreductase(deaminating), EC 1.4.1.23, 1.4.1.9
   H(+) + NADH(2-) + NH4(+) + 3-methyl-2-oxobutanoate ⇌ L-valine zwitterion + H2O + NAD(+)  (intracellular)
   Genes: CBUD_0652 or CBUD_1654

Genes: CBUD_0652, CBUD_1654, MetaCyc_GJTP_694_MONOMER, MetaCyc_GJTP_1751_MONOMER

Subsystem: Valine, leucine and isoleucine biosynthesis